Cysteine and methionine metabolism in Lactobacillus gasseri
Subsystem of Lactobacillus gasseri 202-4 (Tjmoutinho/Lactobacillus), a genome-scale metabolic model of Lactobacillus gasseri. It holds 4 reactions and 6 genes.
The model file names no subsystems; reactions are grouped by the subsystem or pathway that their identifiers have in BiGG, VMH, KEGG or MetaCyc, so a group may be only a fragment of its pathway.

1. Methylthioadenosine methylthioribohydrolase, EC 3.2.2.16, 3.2.2.9
   H2O + 5-Methylthioadenosine <=> Adenine + 5-Methylthio-D-ribose  (cytosol)
   Genes: 630527_._3_._peg_._1423 and 630527_._3_._peg_._1423

2. S-Adenosyl-L-homocysteine homocysteinylribohydrolase, EC 3.2.2.9
   H2O + S-Adenosyl-homocysteine <=> Adenine + S-Ribosylhomocysteine  (cytosol)
   Genes: 630527_._3_._peg_._1423 and 630527_._3_._peg_._1423

3. ATP:L-methionine S-adenosyltransferase, EC 2.5.1.6
   H2O + ATP + L-Methionine => Phosphate + PPi + S-Adenosyl-L-methionine + H+  (cytosol)
   Genes: 630527_._3_._peg_._10

4. 3-Mercaptolactate:NAD+ oxidoreductase, EC 1.1.1.27
   NAD + 3-Mercaptolactate <=> NADH + H+ + Mercaptopyruvate  (cytosol)
   Genes: 630527_._3_._peg_._1003 or 630527_._3_._peg_._159 or 630527_._3_._peg_._1627 or 630527_._3_._peg_._255